Histidine metabolism in an organism or community that the file does not name
Subsystem of bin_36_metaspades (gzampieri/coco_paper), a genome-scale metabolic model of an organism or community that the file does not name. It holds 14 reactions and 13 genes.
The model file names no subsystems; reactions are grouped by the subsystem or pathway that their identifiers have in BiGG, VMH, KEGG or MetaCyc, so a group may be only a fragment of its pathway.

1. N-Formyl-L-glutamate amidohydrolase (NFORGLUAH), EC 3.5.1.68
   H2O + N-Formyl-L-glutamate → Formate + L-Glutamate + 2 H+  (cytosol)

2. Histidinol-phosphate transaminase (HSTPT), EC 2.6.1.9
   L-Glutamate + 3-(Imidazol-4-yl)-2-oxopropyl phosphate → 2-Oxoglutarate + L-Histidinol phosphate  (cytosol)
   Genes: bin_36_metaspades__3_105 or bin_36_metaspades__3_176

3. Histidinol-phosphatase (HISTP), EC 3.1.3.15
   H2O + L-Histidinol phosphate → L-Histidinol + Phosphate  (cytosol)

4. Histidinol dehydrogenase (HISTD), EC 1.1.1.23
   H2O + L-Histidinol + 2 NAD+ → 3 H+ + L-Histidine + 2 NADH  (cytosol)

5. Histidase r (HISDr), EC 4.3.1.3
   L-Histidine → Ammonium + Urocanate  (cytosol)
   Genes: bin_36_metaspades__3_209

6. Urocanase (URCN), EC 4.2.1.49
   H2O + Urocanate → 4-Imidazolone-5-propanoate  (cytosol)
   Genes: bin_36_metaspades__4_37

7. Imidazolonepropionase (IZPN), EC 3.5.2.7
   H2O + 4-Imidazolone-5-propanoate → H+ + N-Formimidoyl-L-glutamate  (cytosol)
   Genes: bin_36_metaspades__3_207

8. Phosphoribosylpyrophosphate synthetase (PRPPS), EC 2.7.6.1
   ATP + Alpha-D-Ribose 5-phosphate ⇌ AMP + H+ + 5-Phospho-alpha-D-ribose 1-diphosphate  (cytosol)
   Genes: bin_36_metaspades__3_245

9. ATP phosphoribosyltransferase (ATPPRT), EC 2.4.2.17
   ATP + 5-Phospho-alpha-D-ribose 1-diphosphate → Diphosphate + 1-(5-Phosphoribosyl)-ATP  (cytosol)
   Genes: bin_36_metaspades__3_327

10. Phosphoribosyl-ATP pyrophosphatase (PRATPP), EC 3.6.1.31
   H2O + 1-(5-Phosphoribosyl)-ATP → H+ + Diphosphate + 1-(5-Phosphoribosyl)-AMP  (cytosol)
   Genes: bin_36_metaspades__3_332

11. Phosphoribosyl-AMP cyclohydrolase (PRAMPC), EC 3.5.4.19
   H2O + 1-(5-Phosphoribosyl)-AMP → 1-(5-Phosphoribosyl)-5-[(5-phosphoribosylamino)methylideneamino]imidazole-4-carboxamide  (cytosol)
   Genes: bin_36_metaspades__3_332

12. 1-(5-phosphoribosyl)-5-[(5-phosphoribosylamino)methylideneamino)imidazole-4-carboxamide isomerase (PRMICI), EC 5.3.1.16
   1-(5-Phosphoribosyl)-5-[(5-phosphoribosylamino)methylideneamino]imidazole-4-carboxamide ⇌ 5-[(5-phospho-1-deoxyribulos-1-ylamino)methylideneamino]-1-(5-phosphoribosyl)imidazole-4-carboxamide  (cytosol)
   Genes: bin_36_metaspades__3_330 or bin_36_metaspades__4_19

13. Imidazole-glycerol-3-phosphate synthase (IG3PS), EC 4.1.3.-
   L-Glutamine + 5-[(5-phospho-1-deoxyribulos-1-ylamino)methylideneamino]-1-(5-phosphoribosyl)imidazole-4-carboxamide → 5-Amino-1-(5-Phospho-D-ribosyl)imidazole-4-carboxamide + D-erythro-1-(Imidazol-4-yl)glycerol 3-phosphate + L-Glutamate + H+  (cytosol)
   Genes: bin_36_metaspades__3_329 or bin_36_metaspades__3_331 or (bin_36_metaspades__3_329 and bin_36_metaspades__3_331)

14. Imidazoleglycerol-phosphate dehydratase (IGPDH), EC 4.2.1.19
   D-erythro-1-(Imidazol-4-yl)glycerol 3-phosphate → H2O + 3-(Imidazol-4-yl)-2-oxopropyl phosphate  (cytosol)
   Genes: bin_36_metaspades__3_328

Genes: bin_36_metaspades__3_327, bin_36_metaspades__3_209, bin_36_metaspades__3_105, bin_36_metaspades__3_176, bin_36_metaspades__3_329, bin_36_metaspades__3_331, bin_36_metaspades__3_328, bin_36_metaspades__3_207, bin_36_metaspades__3_332, bin_36_metaspades__3_330, bin_36_metaspades__4_19, bin_36_metaspades__3_245, bin_36_metaspades__4_37